# Cardiolipin Biosynthesis CL(11:0/a-13:0/i-14:0/15:0) (SMP0260353)

Organism: Mus musculus
Category: Metabolite Pathway / Metabolic

## Summary
Cardiolipin (CL) is an important component of the inner mitochondrial membrane where it constitutes about 20% of the total lipid composition. It is essential for the optimal function of numerous enzymes that are involved in mitochondrial energy metabolism (Wikipedia). Cardiolipin biosynthesis occurs mainly in the mitochondria, but there also exists an alternative synthesis route for CDP-diacylglycerol that takes place in the endoplasmic reticulum. This second route may supplement this pathway. All membrane-localized enzymes are coloured dark green in the image. First, dihydroxyacetone phosphate (or glycerone phosphate) from glycolysis is used by the cytosolic enzyme glycerol-3-phosphate dehydrogenase [NAD(+)] to synthesize sn-glycerol 3-phosphate. Second, the mitochondrial outer membrane enzyme glycerol-3-phosphate acyltransferase esterifies an acyl-group to the sn-1 position of sn-glycerol 3-phosphate to form 1-acyl-sn-glycerol 3-phosphate (lysophosphatidic acid or LPA). Third, the enzyme 1-acyl-sn-glycerol-3-phosphate acyltransferase converts LPA into phosphatidic acid (PA or 1,2-diacyl-sn-glycerol 3-phosphate) by esterifying an acyl-group to the sn-2 position of the glycerol backbone. PA is then transferred to the inner mitochondrial membrane to continue cardiolipin synthesis. Fourth, magnesium-dependent phosphatidate cytidylyltransferase catalyzes the conversion of PA into CDP-diacylglycerol. Fifth, CDP-diacylglycerol--glycerol-3-phosphate 3-phosphatidyltransferase synthesizes phosphatidylglycerophosphate (PGP). Sixth, phosphatidylglycerophosphatase and protein-tyrosine phosphatase dephosphorylates PGP to form phosphatidylglycerol (PG). Last, cardiolipin synthase catalyzes the synthesis of cardiolipin by transferring a phosphatidyl group from a second CDP-diacylglycerol to PG. It requires a divalent metal cation cofactor.

## Reactions among these elements
1. Dihydroxyacetone phosphate + NADH => Glycerol 3-phosphate + NAD; catalysed by Glycerol-3-phosphate dehydrogenase [NAD(+)], cytoplasmic (Gpd1)

## Proteins
Glycerol-3-phosphate dehydrogenase [NAD(+)], cytoplasmic (Gpd1, P13707); Glycerol-3-phosphate dehydrogenase [NAD(+)], cytoplasmic (Gpd1, Q5DTS5); 1-Acyl-sn-glycerol-3-phosphate acyltransferase epsilon (Agpat5, Q9D1E8); 1-acyl-sn-glycerol-3-phosphate acyltransferase epsilon (Agpat5, Q8CGN6); Phosphatidate cytidylyltransferase 2 (Cds2, Q99L43); Phosphatidate cytidylyltransferase 2 (Cds2, Q6NSU1); CDP-diacylglycerol--glycerol-3-phosphate 3-phosphatidyltransferase, mitochondrial (Pgs1, Q8BHF7); CDP-diacylglycerol--glycerol-3-phosphate 3-phosphatidyltransferase, mitochondrial (Pgs1, Q8R4R7); Phosphatidylglycerophosphatase and protein-tyrosine phosphatase 1 (Ptpmt1, Q66GT5); Phosphatidylglycerophosphatase and protein-tyrosine phosphatase 1 (Ptpmt1, Q9D622); Glycerol-3-phosphate acyltransferase; Cardiolipin synthase

## Genes in the diagram
Gpam, Crls1

## Metabolites
Anteisotridecanoyl-CoA; Coenzyme A; Cytidine monophosphate; Cytidine triphosphate; Dihydroxyacetone phosphate; Glycerol 3-phosphate; Hydrogen Ion; NAD; NADH; PG(16:0/16:0); Phosphate; Pyrophosphate; Undecanoyl-CoA; Water

## References
PMID 3027100, PMID 3755721, PMID 3015943, PMID 1721057, PMID 16682971, PMID 16141072